# Triacylglycerol Degradation TG(18:0/18:3(9Z,12Z,15Z)/18:1(11Z)) (SMP0012687, PW013550)

Organism: Arabidopsis thaliana
Category: Metabolite Pathway / Metabolic

## Summary
In higher plants, the primary seed storage reserve is triacylglycerol rather than carbohydrates. Thus, triacylglycerol degradation is an important pathway from which plants obtain energy for growth. First, triacylglycerol lipase, an enzyme localized to the oil body (storage vacuole) membrane, catalyzes the conversion of a triglyceride into a 1,2-diglyceride. Second, the predicted enzyme diglyceride lipase (coloured orange in the image) is theorized to catalyze the conversion of a 1,2-diglyceride iinto a 2-acylglycerol. Third, a 2-acylglycerol is spontaneously converted into a 1-monoglyceride. Fourth, acylhydrolase catalyzes the conversion of a 1-monoglyceride into glycerol. Fifth, glycerol kinase catalyzes the conversion of glycerol into glycerol 3-phosphate. Sixth, glycerol-3-phosphate dehydrogenase (coloured dark green in the image), localized to the mitochondrial inner membrane, catalyzes the conversion of glycerol 3-phosphate into glycerone phosphate.

## Proteins
glycerol kinase (NHO1, Q9M8L4); acylhydrolase (DSEL, O49523); glycerol 3-phosphate transporter (?, Z0Z000); glycerol-3-phosphate dehydrogenase (SDP6, Q9SS48); diglyceride lipase (?, Z0Z000); triacylglycerol lipase (SDP1, Q9LZA6)

## Metabolites
Adenosine diphosphate; Adenosine triphosphate; Alpha-Linolenic acid; DG(18:0/18:3(9Z,12Z,15Z)/0:0); Glycerol; Glycerol 3-phosphate; Glycerone phosphate; Hydrogen Ion; MG(0:0/18:3(9Z,12Z,15Z)/0:0); MG(18:3(9Z,12Z,15Z)/0:0/0:0); Stearic acid; TG(18:0/18:3(9Z,12Z,15Z)/18:1(11Z)); Water; an electron-transfer quinone; cis-Vaccenic acid; electron-transfer quinol

## Steps
1. Water + TG(18:0/18:3(9Z,12Z,15Z)/18:1(11Z)) => DG(18:0/18:3(9Z,12Z,15Z)/0:0) + Hydrogen Ion + cis-Vaccenic acid; enzyme: triacylglycerol lipase (SDP1); EC 3.1.1.3
2. DG(18:0/18:3(9Z,12Z,15Z)/0:0) + Water => MG(0:0/18:3(9Z,12Z,15Z)/0:0) + Stearic acid + Hydrogen Ion; enzyme: diglyceride lipase (?); EC 3.1.1.34/3.1.1.79
3. MG(0:0/18:3(9Z,12Z,15Z)/0:0) => MG(18:3(9Z,12Z,15Z)/0:0/0:0); spontaneous
4. Water + MG(18:3(9Z,12Z,15Z)/0:0/0:0) => Glycerol + Alpha-Linolenic acid + Hydrogen Ion; enzyme: acylhydrolase (DSEL); EC 3.1.1.23
5. Glycerol + Adenosine triphosphate <=> Adenosine diphosphate + Hydrogen Ion + Glycerol 3-phosphate; enzyme: glycerol kinase (NHO1); EC 2.7.1.30
6. Transport: Glycerol 3-phosphate [Cytosol] => Glycerol 3-phosphate [Mitochondrial Inner Membrane]; transporter: glycerol 3-phosphate transporter (?)
7. Glycerol 3-phosphate + an electron-transfer quinone => Glycerone phosphate + electron-transfer quinol; enzyme: glycerol-3-phosphate dehydrogenase (SDP6); EC 1.1.5.3

## Linked pathways
diacylglycerol and triacylglycerol biosynthesis via TG(18:0/18:3(9Z,12Z,15Z)/18:1(11Z))

## References
PMID 22303259, PMID 21477884, PMID 14756771, PMID 12586344, PMID 11130712, PMID 27862469, PMID 11130713